Acarbose and validamycin biosynthesis - Salmonella enterica subsp. enterica serovar Heidelberg CFSAN002069
KEGG pathway senh00525
Organism: Salmonella enterica subsp. enterica serovar Heidelberg CFSAN002069 (Prokaryotes > Bacteria > Enterobacteria > Salmonella)
Projected from a reference pathway through KEGG orthologs, so not all of it need apply to this organism.
Only part of this genome's gene assignments is listed here.
Class: Metabolism > Biosynthesis of other secondary metabolites

## Reactions
  D-Glucose 1-phosphate => dTDP-glucose. dTTP + D-Glucose 1-phosphate <=> Diphosphate + dTDP-glucose (R02328, EC 2.7.7.24). Catalysed by glucose-1-phosphate thymidylyltransferase: CFSAN002069_21345.
  dTDP-glucose => dTDP-4-oxo-6-deoxy-D-glucose. dTDP-glucose <=> dTDP-4-oxo-6-deoxy-D-glucose + H2O (R06513, EC 4.2.1.46). Catalysed by dTDP-glucose 4,6-dehydratase: CFSAN002069_12430, CFSAN002069_21335.
